Zeatin biosynthesis in Crinalium epipsammum PCC 9333
Subsystem of Path2Models BMID000000142167, a genome-scale metabolic model of Crinalium epipsammum PCC 9333. It holds 1 reaction and 1 gene.
The model assigns no subsystems; reactions are grouped by the KEGG pathway of their KEGG reaction, so a group may be only a fragment of its pathway. Arrows are two-way because the pipeline did not curate directions.

- Dimethylallyl diphosphate + polynucleotide <-> diphosphate(3-) + tRNA containing 6-isopentenyladenosine in the intracellular. delta2-isopentenyl-diphosphate:tRNA isopentenyltransferase (EC 2.5.1.75, 2.5.1.8), encoded by Cri9333_0196. KEGG R01122.